EMBL GEMs Cardinium endosymbiont cEper1 of Encarsia pergandiella, a genome-scale metabolic model of Cardinium endosymbiont cEper1 of Encarsia pergandiella: subsystems with one or two reactions
The model file names no subsystems; reactions are grouped by the subsystem or pathway that their identifiers have in BiGG, VMH, KEGG or MetaCyc, so a group may be only a fragment of its pathway.

1. Phosphoacetylglucosamine mutase, EC 5.4.2.3
   N-Acetyl-D-glucosamine 6-phosphate <=> N-Acetyl-D-glucosamine 1-phosphate  (cytosol)
Subsystem: Aminosugars metabolism

1. Acetyl-CoA synthase (propionate), EC 6.2.1.17
   ATP + CoA + Propionate (n-C3:0) => AMP + Propanoyl-CoA + Diphosphate  (cytosol)
   Genes: WP_014934907.1
Subsystem: Propanoate metabolism

1. Adenylate kinase (d form)
   DAMP + DATP <=> 2 DADP  (cytosol)
   Genes: WP_014934432.1
Subsystem: Nucleotides

1. Alanine racemase, EC 5.1.1.1
   L-Alanine <=> D-Alanine  (cytosol)
   Genes: WP_014934407.1
Subsystem: Alanine and Aspartate Metabolism

1. Adenosine 5'-phosphosulfate reductase;, EC 1.8.4.10
   Adenosine 5'-phosphosulfate + Reduced thioredoxin => AMP + 2 H+ + Sulfite + Oxidized thioredoxin  (cytosol)
2. Thiosulfate Reductase, EC 2.8.1.3
   2 Reduced glutathione + Thiosulfate <=> Oxidized glutathione + Hydrogen sulfide + Sulfite  (cytosol)
Subsystem: Sulfur metabolism

1. Benzoate CoA ligase, EC 6.2.1.25
   ATP + CoA + 4 H+ + Benzoate => AMP + Diphosphate + Benzoyl-CoA  (cytosol)
2. Benzoylsuccinyl-CoA thiolase
   CoA + 4 H+ + O-Succinylbenzoyl-CoA <=> Succinyl-CoA + Benzoyl-CoA  (cytosol)
Subsystem: Aromatic Compound degradation

1. Chorismate transport inout via proton symport
   H+ [extracellular space] + Chorismate [extracellular space] <=> Chorismate [cytosol] + H+ [cytosol]
Subsystem: Secondary transporters

1. Cytochrome oxidase bo3 (ubiquinol-8: 4 protons) (periplasm)
   4 H+ [cytosol] + 0.5 O2 [cytosol] + Ubiquinol-8 [cytosol] => H2O [cytosol] + Ubiquinone-8 [cytosol] + 4 H+ [periplasm]
2. Thioredoxin reductase (NADPH), EC 1.8.1.9
   H+ + NADPH + Oxidized thioredoxin => NADP+ + Reduced thioredoxin  (cytosol)
   Genes: WP_014934266.1 or WP_014934897.1 or (WP_014934266.1 and WP_014934897.1)
Subsystem: Oxidative Phosphorylation

1. DCMP deaminase, EC 3.5.4.12
   DCMP + H+ + H2O <=> DUMP + Ammonium  (cytosol)
   Genes: WP_014934680.1
Subsystem: Pyrimidine metabolism

1. Stearoyl CoA desaturase  n C180CoA   n C181CoA, EC 1.14.19.1
   H+ + NADPH + O2 + Stearoyl-CoA (n-C18:0CoA) => 2 H2O + NADP+ + Octadecenoyl-CoA (n-C18:1CoA)  (cytosol)
2. Fatty acid oxidation (octadecanoate)
   ATP + 9 CoA + 8 FAD + 8 H2O + 8 NAD+ + Octadecanoate (n-C18:0) => 9 Acetyl-CoA + AMP + 8 FADH2 + 8 H+ + 8 NADH + Diphosphate  (cytosol)
Subsystem: Fatty Acid Metabolism

1. FRD, EC 1.3.5.1
   FADH2 + Fumarate => FAD + Succinate  (cytosol)
2. Fumarase, EC 4.2.1.2
   Fumarate + H2O <=> L-Malate  (cytosol)
Subsystem: Citric Acid Cycle

1. Glutamate dehydrogenase (NAD), EC 1.4.1.3
   L-Glutamate + H2O + NAD+ <=> 2-Oxoglutarate + 2 H+ + NADH + Ammonia  (cytosol)
Subsystem: Nitrogen metabolism

1. Glycine hydroxymethyltransferase, reversible, EC 2.1.2.1
   L-Serine + 5,6,7,8-Tetrahydrofolate <=> Glycine + H2O + 5,10-Methylenetetrahydrofolate  (cytosol)
   Genes: WP_041546274.1
2. L-threonine dehydrogenase, EC 1.1.1.103
   NAD+ + L-Threonine => L-2-Amino-3-oxobutanoate + H+ + NADH  (cytosol)
Subsystem: Glycine and Serine Metabolism

1. D glutamate transport in via proton symport
   H+ [extracellular space] + D-Glutamate [extracellular space] => D-Glutamate [cytosol] + H+ [cytosol]
Subsystem: DGLU transport

1. Glutathione peridoxase, EC 1.11.1.9
   2 Reduced glutathione + Hydrogen peroxide => Oxidized glutathione + 2 H2O  (cytosol)
   Genes: WP_014934875.1
Subsystem: Glutathione metabolism

1. HCO3 equilibration reaction, EC 4.2.1.1
   CO2 + H2O <=> H+ + Bicarbonate  (cytosol)
   Genes: none (spontaneous)
Subsystem: Butanoate metabolism

1. KDO(2)-lipid IV A transport via vector (periplasm to extracellular)
   KDO(2)-lipid IV(A) [periplasm] => KDO(2)-lipid IV(A) [extracellular space]
Subsystem: Transport, Outer Membrane

1. 2C-methyl-D-erythritol 2,4 cyclodiphosphate dehydratase
   2-C-methyl-D-erythritol 2,4-cyclodiphosphate + H+ => 1-hydroxy-2-methyl-2-(E)-butenyl 4-diphosphate + H2O  (cytosol)
Subsystem: Polyprenyl Metabolism

1. Ammomnium proton dissociation
   H+ + Ammonia <=> Ammonium  (cytosol)
   Genes: none (spontaneous)
Subsystem: Other

1. Nucleoside-triphosphatase (ATP), EC 3.6.4.9
   ATP + H2O => ADP + H+ + Phosphate  (cytosol)
   Genes: WP_014934172.1 or WP_014934560.1
2. ATP maintenance requirement, EC 3.6.1.15, 3.6.1.3, 3.6.1.5
   ATP + H2O => ADP + H+ + Phosphate  (cytosol)
   Genes: none (spontaneous)
Subsystem: Biomass and maintenance functions

1. NTRARz
   Nitrate + Reduced thioredoxin => H2O + Nitrite + Oxidized thioredoxin  (cytosol)
   Genes: WP_014934317.1
Subsystem: Nitrite metabolism

1. Ornithine cyclodeaminase, EC 4.3.1.12
   Ornithine => Ammonium + L-Proline  (cytosol)
Subsystem: Arginine and proline metabolism

1. PABB, EC 2.6.1.85
   Chorismate + Ammonium => 4-amino-4-deoxychorismate + H2O  (cytosol)
Subsystem: Folate biosynthesis

1. Pyridoxal-5-phosphate synthase
   Glyceraldehyde 3-phosphate + L-Glutamine + Alpha-D-Ribose 5-phosphate => L-Glutamate + H+ + 3 H2O + Phosphate + Pyridoxal 5'-phosphate  (cytosol)
   Genes: WP_014934528.1 and WP_041546073.1
Subsystem: Amino Acid Metabolism

1. Pyruvate,phosphate dikinase., EC 2.7.9.1
   ATP + Phosphate + Pyruvate => AMP + H+ + Phosphoenolpyruvate + Diphosphate  (cytosol)
   Genes: WP_014934208.1
Subsystem: Central Metabolism

1. RBK Dr, EC 2.7.1.16, 2.7.1.47
   ATP + D-Ribulose => ADP + H+ + D-Ribulose 5-phosphate  (cytosol)
Subsystem: Pentose and glucuronate interconversions

1. Ribose-5-phosphate isomerase, EC 5.3.1.6
   Alpha-D-Ribose 5-phosphate <=> D-Ribulose 5-phosphate  (cytosol)
Subsystem: Pentose phosphate pathway

1. Succinate:fumarate antiporter
   Succinate [cytosol] + Fumarate [extracellular space] <=> Fumarate [cytosol] + Succinate [extracellular space]
   Genes: WP_014934789.1 or WP_014934791.1
Subsystem: FUM transport

1. Sulfite reductase  NADPH2, EC 1.8.1.2
   4 H+ + 3 NADPH + Sulfite => 3 H2O + Hydrogen sulfide + 3 NADP+  (cytosol)
Subsystem: Phosphate and sulfur

1. DTDP-4-dehydrorhamnose reductase, EC 1.1.1.133
   DTDP-L-rhamnose + NADP+ <=> DTDP-4-dehydro-6-deoxy-L-mannose + H+ + NADPH  (cytosol)
   Genes: WP_014934854.1
Subsystem: Lipopolysaccharide biosynthesis

1. Tryptophan transaminase, EC 2.6.1.27
   2-Oxoglutarate + L-Tryptophan <=> L-Glutamate + Indolepyruvate  (cytosol)
   Genes: WP_014934399.1
Subsystem: Tryptophan metabolism